One subsystem of Lactobacillus hayakitensis DSM 18933 = JCM 14209 (Tjmoutinho/Lactobacillus), a genome-scale metabolic model of Ligilactobacillus hayakitensis DSM 18933 = JCM 14209: 95 reactions and 51 genes.
The model file names no subsystems; reactions are grouped by the subsystem or pathway that their identifiers have in BiGG, VMH, KEGG or MetaCyc, so a group may be only a fragment of its pathway.

reaction | equation | compartment | EC | gene rule | PMID
L-methionine R-oxide transport via ABC system | H2O [cytosol] + ATP [cytosol] + L-methionine R-oxide [extracellular] → ADP [cytosol] + Phosphate [cytosol] + H+ [cytosol] + L-methionine R-oxide [cytosol] | several | - | 1423755_._3_._peg_._1533 and 1423755_._3_._peg_._1534 | -
Lead (Pb+2) ABC transporter | H2O [cytosol] + ATP [cytosol] + Pb [cytosol] → ADP [cytosol] + Phosphate [cytosol] + H+ [cytosol] + Pb [extracellular] | several | - | 1423755_._3_._peg_._1485 or 1423755_._3_._peg_._9 | -
glycine transport in/out via proton symport | Glycine [extracellular] + H+ [extracellular] ⇌ Glycine [cytosol] + H+ [cytosol] | several | 2.A.3.1.- | 1423755_._3_._peg_._81 | -
oligopeptide-transporting ATPase | H2O [cytosol] + ATP [cytosol] + L-alanylglycine [extracellular] → ADP [cytosol] + Phosphate [cytosol] + H+ [cytosol] + L-alanylglycine [cytosol] | several | 3.6.3.23, 3.A.1.5.- | (1423755_._3_._peg_._1663 or 1423755_._3_._peg_._288) or (1423755_._3_._peg_._1661 or 1423755_._3_._peg_._286) or (1423755_._3_._peg_._1662 or 1423755_._3_._peg_._289) or (1423755_._3_._peg_._1655 or 1423755_._3_._peg_._1659 or 1423755_._3_._peg_._285 or 1423755_._3_._peg_._322 or 1423755_._3_._peg_._325) | -
Dipeptide transport via ABC system (ala-thr) | H2O [cytosol] + ATP [cytosol] + ala-L-Thr-L [extracellular] → ADP [cytosol] + Phosphate [cytosol] + H+ [cytosol] + ala-L-Thr-L [cytosol] | several | 3.A.1.5.- | (1423755_._3_._peg_._1663 or 1423755_._3_._peg_._288) or (1423755_._3_._peg_._1661 or 1423755_._3_._peg_._286) or (1423755_._3_._peg_._1662 or 1423755_._3_._peg_._289) or (1423755_._3_._peg_._1655 or 1423755_._3_._peg_._1659 or 1423755_._3_._peg_._285 or 1423755_._3_._peg_._322 or 1423755_._3_._peg_._325) | -
Dipeptide transport via ABC system (ala-glu) | H2O [cytosol] + ATP [cytosol] + ala-L-glu-L [extracellular] → ADP [cytosol] + Phosphate [cytosol] + H+ [cytosol] + ala-L-glu-L [cytosol] | several | 3.A.1.5.- | (1423755_._3_._peg_._1663 or 1423755_._3_._peg_._288) or (1423755_._3_._peg_._1661 or 1423755_._3_._peg_._286) or (1423755_._3_._peg_._1662 or 1423755_._3_._peg_._289) or (1423755_._3_._peg_._1655 or 1423755_._3_._peg_._1659 or 1423755_._3_._peg_._285 or 1423755_._3_._peg_._322 or 1423755_._3_._peg_._325) | -
salicin transport via PEP:Pyr PTS | Phosphoenolpyruvate [cytosol] + Salicin [extracellular] ⇌ Pyruvate [cytosol] + Salicin-6P [cytosol] | several | - | 1423755_._3_._peg_._1259 and 1423755_._3_._peg_._1259 and 1423755_._3_._peg_._1259 and 1423755_._3_._peg_._147 | -
D-glucosamine transport via PEP:Pyr PTS | Phosphoenolpyruvate [cytosol] + GLUM [extracellular] ⇌ Pyruvate [cytosol] + D-Glucosamine phosphate [cytosol] | several | - | 1423755_._3_._peg_._147 | -
D-fructose transport via PEP:Pyr PTS | Phosphoenolpyruvate [cytosol] + D-Fructose [extracellular] ⇌ Pyruvate [cytosol] + D-fructose-1-phosphate [cytosol] | several | - | 1423755_._3_._peg_._147 and 1423755_._3_._peg_._198 and 1423755_._3_._peg_._198 and 1423755_._3_._peg_._198 | -
mannitol transport via PEP:Pyr PTS | Phosphoenolpyruvate [cytosol] + D-Mannitol [extracellular] ⇌ Pyruvate [cytosol] + D-mannitol-1-phosphate [cytosol] | several | - | 1423755_._3_._peg_._1297 and 1423755_._3_._peg_._1297 and 1423755_._3_._peg_._1298 and 1423755_._3_._peg_._147 | -
maltose transport via PEP:Pyr PTS | Phosphoenolpyruvate [cytosol] + Maltose [extracellular] ⇌ Pyruvate [cytosol] + maltose-6-phosphate [cytosol] | several | - | 1423755_._3_._peg_._147 | -
sucrose transport via PEP:Pyr PTS | Phosphoenolpyruvate [cytosol] + Sucrose [extracellular] ⇌ Pyruvate [cytosol] + 6-Phosphosucrose [cytosol] | several | - | 1423755_._3_._peg_._147 and 1423755_._3_._peg_._1512 and 1423755_._3_._peg_._1512 | -
Galactitol transport via PEP:Pyr PTS | Phosphoenolpyruvate [cytosol] + Dulcose [extracellular] ⇌ Pyruvate [cytosol] + Galactitol 1-phosphate [cytosol] | several | - | 1423755_._3_._peg_._147 | -
N-Acetyl-D-glucosamine transport via PEP:Pyr PTS | Phosphoenolpyruvate [cytosol] + N-Acetyl-D-glucosamine [extracellular] ⇌ Pyruvate [cytosol] + N-Acetyl-D-glucosamine 6-phosphate [cytosol] | several | - | 1423755_._3_._peg_._147 | -
arbutin transport via PEP:Pyr PTS | Phosphoenolpyruvate [cytosol] + Ursin [extracellular] ⇌ Pyruvate [cytosol] + Arbutin-6P [cytosol] | several | - | 1423755_._3_._peg_._1259 and 1423755_._3_._peg_._1259 and 1423755_._3_._peg_._1259 and 1423755_._3_._peg_._147 | -
D-sorbitol transport via PEP:Pyr PTS | Phosphoenolpyruvate [cytosol] + Sorbitol [extracellular] ⇌ Pyruvate [cytosol] + Sorbitol 6-phosphate [cytosol] | several | - | 1423755_._3_._peg_._147 | -
D-mannose transport via PEP:Pyr PTS | Phosphoenolpyruvate [cytosol] + D-Mannose [extracellular] ⇌ Pyruvate [cytosol] + D-mannose-6-phosphate [cytosol] | several | - | (1423755_._3_._peg_._267 or 1423755_._3_._peg_._899) or ((1423755_._3_._peg_._268 or 1423755_._3_._peg_._900) and (1423755_._3_._peg_._269 or 1423755_._3_._peg_._901) and (1423755_._3_._peg_._269 or 1423755_._3_._peg_._901) and 1423755_._3_._peg_._147) | -
D-glucose transport via PEP:Pyr PTS | D-Glucose [extracellular] + Phosphoenolpyruvate [cytosol] ⇌ Pyruvate [cytosol] + D-glucose-6-phosphate [cytosol] | several | - | 1423755_._3_._peg_._147 | -
trehalose transport via PEP:Pyr PTS | Phosphoenolpyruvate [cytosol] + TRHL [extracellular] ⇌ Pyruvate [cytosol] + Trehalose 6-phosphate [cytosol] | several | - | 1423755_._3_._peg_._147 | -
cellobiose transport via PEP:Pyr PTS | Phosphoenolpyruvate [cytosol] + CELB [extracellular] ⇌ Pyruvate [cytosol] + cellobiose 6-phoshate [cytosol] | several | - | (1423755_._3_._peg_._503 and 1423755_._3_._peg_._505) or 1423755_._3_._peg_._502 | -
Cadmium-translocating P-type ATPase | H2O [cytosol] + ATP [cytosol] + Cd2+ [cytosol] → ADP [cytosol] + Phosphate [cytosol] + H+ [cytosol] + Cd2+ [extracellular] | several | 3.6.3.3, 3.6.3.46, 3.A.3.-.- | 1423755_._3_._peg_._1485 or 1423755_._3_._peg_._9 | -
H2Ot5 | H2O [cytosol] → H2O [extracellular] | several | - | - | -
Na+/glutamate symport | L-Glutamate [extracellular] + Na+ [extracellular] ⇌ L-Glutamate [cytosol] + Na+ [cytosol] | several | - | 1423755_._3_._peg_._1112 | -
oligopeptide-transporting ATPase | H2O [cytosol] + ATP [cytosol] + Cys-Gly [extracellular] → ADP [cytosol] + Phosphate [cytosol] + H+ [cytosol] + Cys-Gly [cytosol] | several | 3.6.3.23, 3.A.1.5.- | (1423755_._3_._peg_._1663 or 1423755_._3_._peg_._288) or (1423755_._3_._peg_._1661 or 1423755_._3_._peg_._286) or (1423755_._3_._peg_._1662 or 1423755_._3_._peg_._289) or (1423755_._3_._peg_._1655 or 1423755_._3_._peg_._1659 or 1423755_._3_._peg_._285 or 1423755_._3_._peg_._322 or 1423755_._3_._peg_._325) | -
arginine/ornithine antiporter | L-Arginine [extracellular] + Ornithine [cytosol] ⇌ L-Arginine [cytosol] + Ornithine [extracellular] | several | - | 1423755_._3_._peg_._1414 | -
oligopeptide-transporting ATPase | H2O [cytosol] + ATP [cytosol] + Gly-Met [extracellular] → ADP [cytosol] + Phosphate [cytosol] + H+ [cytosol] + Gly-Met [cytosol] | several | 3.6.3.23, 3.A.1.5.- | (1423755_._3_._peg_._1663 or 1423755_._3_._peg_._288) or (1423755_._3_._peg_._1661 or 1423755_._3_._peg_._286) or (1423755_._3_._peg_._1662 or 1423755_._3_._peg_._289) or (1423755_._3_._peg_._1655 or 1423755_._3_._peg_._1659 or 1423755_._3_._peg_._285 or 1423755_._3_._peg_._322 or 1423755_._3_._peg_._325) | -
phosphate-transporting ATPase | H2O [cytosol] + ATP [cytosol] + Phosphate [extracellular] ⇌ ADP [cytosol] + 2 Phosphate [cytosol] + H+ [cytosol] | several | 3.6.3.27, 3.A.1.7.-, 7.3.2.1 | (1423755_._3_._peg_._435 or 1423755_._3_._peg_._436) and 1423755_._3_._peg_._432 and 1423755_._3_._peg_._433 and 1423755_._3_._peg_._434 | -
nonpolar-amino-acid-transporting ATPase | H2O [cytosol] + ATP [cytosol] + L-Methionine [extracellular] → ADP [cytosol] + Phosphate [cytosol] + L-Methionine [cytosol] + H+ [cytosol] | several | 3.6.3.22 | 1423755_._3_._peg_._1533 and 1423755_._3_._peg_._1534 | -
zinc transport via ABC system | H2O [cytosol] + ATP [cytosol] + Zn2+ [extracellular] → ADP [cytosol] + Phosphate [cytosol] + Zn2+ [cytosol] + H+ [cytosol] | several | 3.A.1.15.-, 7.2.2.s | 1423755_._3_._peg_._1519 | -
oligopeptide-transporting ATPase | H2O [cytosol] + ATP [cytosol] + ala-L-asp-L [extracellular] → ADP [cytosol] + Phosphate [cytosol] + H+ [cytosol] + ala-L-asp-L [cytosol] | several | 3.6.3.23, 3.A.1.5.- | (1423755_._3_._peg_._1663 or 1423755_._3_._peg_._288) or (1423755_._3_._peg_._1661 or 1423755_._3_._peg_._286) or (1423755_._3_._peg_._1662 or 1423755_._3_._peg_._289) or (1423755_._3_._peg_._1655 or 1423755_._3_._peg_._1659 or 1423755_._3_._peg_._285 or 1423755_._3_._peg_._322 or 1423755_._3_._peg_._325) | -
NADH dehydrogenase (menaquinone-8 & 2 protons) | NADH [cytosol] + 3 H+ [cytosol] + Menaquinone 8 [cytosol] → NAD [cytosol] + 2 H+ [extracellular] + Menaquinol 8 [cytosol] | several | 1.6.5.3 | 1423755_._3_._peg_._1175 | -
NADH dehydrogenase (demethylmenaquinone-8 & 2.8 protons) | NADH [cytosol] + 3.8 H+ [cytosol] + 2-Demethylmenaquinone 8 [cytosol] ⇌ NAD [cytosol] + 2.8 H+ [extracellular] + 2-Demethylmenaquinol 8 [cytosol] | several | 1.6.5.3 | 1423755_._3_._peg_._1175 | -
Gly-Phe ABC transporters | H2O [cytosol] + ATP [cytosol] + Gly-Phe [extracellular] → ADP [cytosol] + Phosphate [cytosol] + H+ [cytosol] + Gly-Phe [cytosol] | several | 3.A.1.5.- | (1423755_._3_._peg_._1663 or 1423755_._3_._peg_._288) or (1423755_._3_._peg_._1661 or 1423755_._3_._peg_._286) or (1423755_._3_._peg_._1662 or 1423755_._3_._peg_._289) or (1423755_._3_._peg_._1655 or 1423755_._3_._peg_._1659 or 1423755_._3_._peg_._285 or 1423755_._3_._peg_._322 or 1423755_._3_._peg_._325) | -
D-serine transport via proton symport | H+ [extracellular] + D-Serine [extracellular] ⇌ H+ [cytosol] + D-Serine [cytosol] | several | 2.A.3.1.- | 1423755_._3_._peg_._81 | -
SERt2 | L-Serine [extracellular] + H+ [extracellular] ⇌ L-Serine [cytosol] + H+ [cytosol] | several | 2.A.42.-.- | 1423755_._3_._peg_._81 | -
D-methionine transport via ABC system | H2O [cytosol] + ATP [cytosol] + D-Methionine [extracellular] → ADP [cytosol] + Phosphate [cytosol] + H+ [cytosol] + D-Methionine [cytosol] | several | 7.4.2.j | 1423755_._3_._peg_._1533 and 1423755_._3_._peg_._1534 | -
Butyro-betaine ABC transport | H2O [cytosol] + ATP [cytosol] + Butyro-betaine [extracellular] → ADP [cytosol] + Phosphate [cytosol] + H+ [cytosol] + Butyro-betaine [cytosol] | several | - | 1423755_._3_._peg_._1194 and 1423755_._3_._peg_._1194 | -
Gly-Cys ABC transporters | H2O [cytosol] + ATP [cytosol] + Gly-Cys [extracellular] → ADP [cytosol] + Phosphate [cytosol] + H+ [cytosol] + Gly-Cys [cytosol] | several | 3.A.1.5.- | (1423755_._3_._peg_._1663 or 1423755_._3_._peg_._288) or (1423755_._3_._peg_._1661 or 1423755_._3_._peg_._286) or (1423755_._3_._peg_._1662 or 1423755_._3_._peg_._289) or (1423755_._3_._peg_._1655 or 1423755_._3_._peg_._1659 or 1423755_._3_._peg_._285 or 1423755_._3_._peg_._322 or 1423755_._3_._peg_._325) | -
NADH dehydrogenase (ubiquinone-8 & 3.5 protons) | NADH [cytosol] + 4.5 H+ [cytosol] + Ubiquinone-8 [cytosol] ⇌ NAD [cytosol] + 3.5 H+ [extracellular] + Ubiquinol-8 [cytosol] | several | 1.6.5.3 | 1423755_._3_._peg_._1175 | -
oligopeptide-transporting ATPase | H2O [cytosol] + ATP [cytosol] + Gly-Gln [extracellular] → ADP [cytosol] + Phosphate [cytosol] + H+ [cytosol] + Gly-Gln [cytosol] | several | 3.6.3.23, 3.A.1.5.- | (1423755_._3_._peg_._1663 or 1423755_._3_._peg_._288) or (1423755_._3_._peg_._1661 or 1423755_._3_._peg_._286) or (1423755_._3_._peg_._1662 or 1423755_._3_._peg_._289) or (1423755_._3_._peg_._1655 or 1423755_._3_._peg_._1659 or 1423755_._3_._peg_._285 or 1423755_._3_._peg_._322 or 1423755_._3_._peg_._325) | -
riboflavin transport in via proton symport | H+ [extracellular] + Riboflavin [extracellular] ⇌ H+ [cytosol] + Riboflavin [cytosol] | several | - | 1423755_._3_._peg_._805 | -
D-alanine transport via proton symport | H+ [extracellular] + D-Alanine [extracellular] ⇌ H+ [cytosol] + D-Alanine [cytosol] | several | 2.A.3.1.- | 1423755_._3_._peg_._81 or 1423755_._3_._peg_._81 | -
L-lysine reversible transport via proton symport | L-Lysine [extracellular] + H+ [extracellular] ⇌ L-Lysine [cytosol] + H+ [cytosol] | several | - | 1423755_._3_._peg_._1625 | -
Glycine betaine transport via ABC system | H2O [cytosol] + ATP [cytosol] + BET [extracellular] → ADP [cytosol] + Phosphate [cytosol] + H+ [cytosol] + BET [cytosol] | several | 3.A.1.12.- | 1423755_._3_._peg_._1194 and 1423755_._3_._peg_._1194 | -
Gly-Try ABC transporters | H2O [cytosol] + ATP [cytosol] + Gly-Tyr [extracellular] → ADP [cytosol] + Phosphate [cytosol] + H+ [cytosol] + Gly-Tyr [cytosol] | several | 3.A.1.5.- | (1423755_._3_._peg_._1663 or 1423755_._3_._peg_._288) or (1423755_._3_._peg_._1661 or 1423755_._3_._peg_._286) or (1423755_._3_._peg_._1662 or 1423755_._3_._peg_._289) or (1423755_._3_._peg_._1655 or 1423755_._3_._peg_._1659 or 1423755_._3_._peg_._285 or 1423755_._3_._peg_._322 or 1423755_._3_._peg_._325) | -
ATP phosphohydrolase (ferric-ion-transporting) | H2O [cytosol] + ATP [cytosol] + fe3 [extracellular] → ADP [cytosol] + Phosphate [cytosol] + H+ [cytosol] + fe3 [cytosol] | several | 3.6.3.30, 7.2.2.e | - | -
Proton sodium antiport | H+ [cytosol] + Na+ [extracellular] ⇌ H+ [extracellular] + Na+ [cytosol] | several | - | 1423755_._3_._peg_._1588 | -
manganese transport in via proton symport | Mn2+ [extracellular] + H+ [extracellular] → Mn2+ [cytosol] + H+ [cytosol] | several | 2.A.55.-.- | 1423755_._3_._peg_._804 | -
cobalt transport in/out via permease (no H+) | Co2+ [cytosol] ⇌ Co2+ [extracellular] | several | - | 1423755_._3_._peg_._860 | -
arsenobetaine transport in via ABC system | H2O [cytosol] + ATP [cytosol] + ARSENOBETAINE [extracellular] → ADP [cytosol] + Phosphate [cytosol] + H+ [cytosol] + ARSENOBETAINE [cytosol] | several | - | 1423755_._3_._peg_._1194 and 1423755_._3_._peg_._1194 | -
L-methionine S-oxide transport via ABC system | H2O [cytosol] + ATP [cytosol] + L-Methionine S-oxide [extracellular] → ADP [cytosol] + Phosphate [cytosol] + H+ [cytosol] + L-Methionine S-oxide [cytosol] | several | - | 1423755_._3_._peg_._1533 and 1423755_._3_._peg_._1534 | -
Mercury (Hg+2) ABC transporter | H2O [cytosol] + ATP [cytosol] + Hg2+ [cytosol] → ADP [cytosol] + Phosphate [cytosol] + H+ [cytosol] + Hg2+ [extracellular] | several | - | 1423755_._3_._peg_._1485 or 1423755_._3_._peg_._9 | -
oligopeptide-transporting ATPase | H2O [cytosol] + ATP [cytosol] + Ala-Leu [extracellular] → ADP [cytosol] + Phosphate [cytosol] + H+ [cytosol] + Ala-Leu [cytosol] | several | 3.6.3.23, 3.A.1.5.- | (1423755_._3_._peg_._1663 or 1423755_._3_._peg_._288) or (1423755_._3_._peg_._1661 or 1423755_._3_._peg_._286) or (1423755_._3_._peg_._1662 or 1423755_._3_._peg_._289) or (1423755_._3_._peg_._1655 or 1423755_._3_._peg_._1659 or 1423755_._3_._peg_._285 or 1423755_._3_._peg_._322 or 1423755_._3_._peg_._325) | -
oligopeptide-transporting ATPase | H2O [cytosol] + ATP [cytosol] + gly-asp-L [extracellular] → ADP [cytosol] + Phosphate [cytosol] + H+ [cytosol] + gly-asp-L [cytosol] | several | 3.6.3.23 | (1423755_._3_._peg_._1663 or 1423755_._3_._peg_._288) or (1423755_._3_._peg_._1661 or 1423755_._3_._peg_._286) or (1423755_._3_._peg_._1662 or 1423755_._3_._peg_._289) or (1423755_._3_._peg_._1655 or 1423755_._3_._peg_._1659 or 1423755_._3_._peg_._285 or 1423755_._3_._peg_._322 or 1423755_._3_._peg_._325) | -
Hypoxanthine ion-coupled transport | H+ [extracellular] + HYXN [extracellular] ⇌ H+ [cytosol] + HYXN [cytosol] | several | - | 1423755_._3_._peg_._1168 or 1423755_._3_._peg_._1686 | -
Crotono-betaine ABC transport | H2O [cytosol] + ATP [cytosol] + crotonobetaine [extracellular] → ADP [cytosol] + Phosphate [cytosol] + H+ [cytosol] + crotonobetaine [cytosol] | several | - | 1423755_._3_._peg_._1194 and 1423755_._3_._peg_._1194 | -
Dipeptide transport via ABC system (gly-pro-L) | H2O [cytosol] + ATP [cytosol] + gly-pro-L [extracellular] → ADP [cytosol] + Phosphate [cytosol] + H+ [cytosol] + gly-pro-L [cytosol] | several | 3.A.1.5.- | (1423755_._3_._peg_._1663 or 1423755_._3_._peg_._288) or (1423755_._3_._peg_._1661 or 1423755_._3_._peg_._286) or (1423755_._3_._peg_._1662 or 1423755_._3_._peg_._289) or (1423755_._3_._peg_._1655 or 1423755_._3_._peg_._1659 or 1423755_._3_._peg_._285 or 1423755_._3_._peg_._322 or 1423755_._3_._peg_._325) | -
Gly-Leu ABC transporters | H2O [cytosol] + ATP [cytosol] + Gly-Leu [extracellular] → ADP [cytosol] + Phosphate [cytosol] + H+ [cytosol] + Gly-Leu [cytosol] | several | 3.A.1.5.- | (1423755_._3_._peg_._1663 or 1423755_._3_._peg_._288) or (1423755_._3_._peg_._1661 or 1423755_._3_._peg_._286) or (1423755_._3_._peg_._1662 or 1423755_._3_._peg_._289) or (1423755_._3_._peg_._1655 or 1423755_._3_._peg_._1659 or 1423755_._3_._peg_._285 or 1423755_._3_._peg_._322 or 1423755_._3_._peg_._325) | -
Biotin ABC transporter | H2O [cytosol] + ATP [cytosol] + BIOT [extracellular] → ADP [cytosol] + Phosphate [cytosol] + H+ [cytosol] + BIOT [cytosol] | several | - | 1423755_._3_._peg_._1651 | -
O2 transport via diffusion | O2 [extracellular] ⇌ O2 [cytosol] | several | - | - | -
Dipeptide transport via ABC system (gly-glu) | H2O [cytosol] + ATP [cytosol] + gly-glu-L [extracellular] → ADP [cytosol] + Phosphate [cytosol] + H+ [cytosol] + gly-glu-L [cytosol] | several | - | (1423755_._3_._peg_._1663 or 1423755_._3_._peg_._288) or (1423755_._3_._peg_._1661 or 1423755_._3_._peg_._286) or (1423755_._3_._peg_._1662 or 1423755_._3_._peg_._289) or (1423755_._3_._peg_._1655 or 1423755_._3_._peg_._1659 or 1423755_._3_._peg_._285 or 1423755_._3_._peg_._322 or 1423755_._3_._peg_._325) | -
oligopeptide-transporting ATPase | H2O [cytosol] + ATP [cytosol] + Ala-Gln [extracellular] → ADP [cytosol] + Phosphate [cytosol] + H+ [cytosol] + Ala-Gln [cytosol] | several | 3.6.3.23, 3.A.1.5.- | (1423755_._3_._peg_._1663 or 1423755_._3_._peg_._288) or (1423755_._3_._peg_._1661 or 1423755_._3_._peg_._286) or (1423755_._3_._peg_._1662 or 1423755_._3_._peg_._289) or (1423755_._3_._peg_._1655 or 1423755_._3_._peg_._1659 or 1423755_._3_._peg_._285 or 1423755_._3_._peg_._322 or 1423755_._3_._peg_._325) | -
Uracil permease | H+ [extracellular] + Uracil [extracellular] ⇌ H+ [cytosol] + Uracil [cytosol] | several | 2.A.40.-.- | 1423755_._3_._peg_._847 | -
Dipeptide transport via ABC system (met-ala) | H2O [cytosol] + ATP [cytosol] + met-L-ala-L [extracellular] → ADP [cytosol] + Phosphate [cytosol] + H+ [cytosol] + met-L-ala-L [cytosol] | several | 3.A.1.5.- | (1423755_._3_._peg_._1663 or 1423755_._3_._peg_._288) or (1423755_._3_._peg_._1661 or 1423755_._3_._peg_._286) or (1423755_._3_._peg_._1662 or 1423755_._3_._peg_._289) or (1423755_._3_._peg_._1655 or 1423755_._3_._peg_._1659 or 1423755_._3_._peg_._285 or 1423755_._3_._peg_._322 or 1423755_._3_._peg_._325) | -
Dipeptide transport via ABC system (gly-asn) | H2O [cytosol] + ATP [cytosol] + gly-asn-L [extracellular] → ADP [cytosol] + Phosphate [cytosol] + H+ [cytosol] + gly-asn-L [cytosol] | several | 3.A.1.5.- | (1423755_._3_._peg_._1663 or 1423755_._3_._peg_._288) or (1423755_._3_._peg_._1661 or 1423755_._3_._peg_._286) or (1423755_._3_._peg_._1662 or 1423755_._3_._peg_._289) or (1423755_._3_._peg_._1655 or 1423755_._3_._peg_._1659 or 1423755_._3_._peg_._285 or 1423755_._3_._peg_._322 or 1423755_._3_._peg_._325) | -
Potassium uptake | K+ [extracellular] ⇌ K+ [cytosol] | several | 1.A.1.-.- | 1423755_._3_._peg_._1362 | -
oligopeptide-transporting ATPase | H2O [cytosol] + ATP [cytosol] + Ala-His [extracellular] → ADP [cytosol] + Phosphate [cytosol] + H+ [cytosol] + Ala-His [cytosol] | several | 3.6.3.23, 3.A.1.5.- | (1423755_._3_._peg_._1663 or 1423755_._3_._peg_._288) or (1423755_._3_._peg_._1661 or 1423755_._3_._peg_._286) or (1423755_._3_._peg_._1662 or 1423755_._3_._peg_._289) or (1423755_._3_._peg_._1655 or 1423755_._3_._peg_._1659 or 1423755_._3_._peg_._285 or 1423755_._3_._peg_._322 or 1423755_._3_._peg_._325) | -
CO2 transporter via diffusion | CO2 [extracellular] ⇌ CO2 [cytosol] | several | - | - | -
Dinucleoside transport (dGTP) | dGTP [extracellular] → dGTP [cytosol] | several | - | - | -
folate transport via proton simport | H+ [extracellular] + Folate [extracellular] → H+ [cytosol] + Folate [cytosol] | several | - | - | -
Dephospho-CoA transporter | 2 H+ [extracellular] + Dephospho-CoA [extracellular] → 2 H+ [cytosol] + Dephospho-CoA [cytosol] | several | - | - | -
Transport of thymidine, extracellular | H+ [extracellular] + Thymidine [extracellular] → H+ [cytosol] + Thymidine [cytosol] | several | - | - | -
calcium transport in/out via proton antiporter | Ca2+ [extracellular] + H+ [cytosol] → Ca2+ [cytosol] + H+ [extracellular] | several | 2.A.19.-.- | - | -
ATP phosphohydrolase (polar-amino-acid-importing) | H2O [cytosol] + ATP [cytosol] + L-Arginine [extracellular] → ADP [cytosol] + Phosphate [cytosol] + L-Arginine [cytosol] + H+ [cytosol] | several | 3.6.3.21, 3.A.1.3.- | - | -
nonpolar-amino-acid-transporting ATPase | H2O [cytosol] + ATP [cytosol] + L-Valine [extracellular] → ADP [cytosol] + Phosphate [cytosol] + H+ [cytosol] + L-Valine [cytosol] | several | 3.6.3.22 | - | -
nonpolar-amino-acid-transporting ATPase | H2O [cytosol] + ATP [cytosol] + L-Isoleucine [extracellular] → ADP [cytosol] + Phosphate [cytosol] + H+ [cytosol] + L-Isoleucine [cytosol] | several | 3.6.3.22 | - | -
NADP transporter | NADP [extracellular] → NADP [cytosol] | several | - | - | -
sulfate transport in via proton symport | Sulfate [extracellular] + H+ [extracellular] → Sulfate [cytosol] + H+ [cytosol] | several | 2.A.53.-.- | - | -
L-tryptophan transport in via proton symport | L-Tryptophan [extracellular] + H+ [extracellular] → L-Tryptophan [cytosol] + H+ [cytosol] | several | 2.A.3.1.- | - | -
spermidine transport via ABC system | H2O [cytosol] + ATP [cytosol] + Spermidine [extracellular] → ADP [cytosol] + Phosphate [cytosol] + H+ [cytosol] + Spermidine [cytosol] | several | 3.6.3.31 | - | -
Menaquinone transport | Menaquinone 7 [extracellular] → Menaquinone 7 [cytosol] | several | - | - | -
CoA transporter | CoA [extracellular] → CoA [cytosol] | several | - | - | -
Heme transport via ABC system | H2O [cytosol] + ATP [cytosol] + Heme [extracellular] → ADP [cytosol] + Phosphate [cytosol] + Heme [cytosol] + H+ [cytosol] | several | - | - | -
Transport of deoxyadenosine, extracellular | H+ [extracellular] + Deoxyadenosine [extracellular] → H+ [cytosol] + Deoxyadenosine [cytosol] | several | - | - | -
Hexadecanoate transport via proton symport | H+ [extracellular] + Palmitate [extracellular] → H+ [cytosol] + Palmitate [cytosol] | several | - | - | -
ATP-dependent permease AUS1 | Lanosterol [extracellular] → Lanosterol [cytosol] | several | - | - | -
thiamine transport via ABC system | H2O [cytosol] + ATP [cytosol] + Thiamin [extracellular] → ADP [cytosol] + Phosphate [cytosol] + H+ [cytosol] + Thiamin [cytosol] | several | 7.6.2.p | - | -
Octadecanoate transport via proton symport | H+ [extracellular] + ocdca [extracellular] → H+ [cytosol] + ocdca [cytosol] | several | - | - | -
Guanosine ion-coupled transport | H+ [extracellular] + Guanosine [extracellular] → H+ [cytosol] + Guanosine [cytosol] | several | - | - | -
putrescine transport via ABC system | H2O [cytosol] + ATP [cytosol] + Putrescine [extracellular] → ADP [cytosol] + Phosphate [cytosol] + H+ [cytosol] + Putrescine [cytosol] | several | 3.6.3.31 | - | -
chlorideion transport out via diffusion | Cl- [extracellular] → Cl- [cytosol] | several | - | - | -
Copper transport via ABC system | H2O [cytosol] + ATP [cytosol] + Cu2+ [extracellular] → ADP [cytosol] + Phosphate [cytosol] + Cu2+ [cytosol] + H+ [cytosol] | several | - | 1423755_._3_._peg_._1485 or 1423755_._3_._peg_._9 | -
Copper-transporting ATPase | H2O [cytosol] + ATP [cytosol] + Cu2+ [cytosol] → ADP [cytosol] + Phosphate [cytosol] + Cu2+ [extracellular] + H+ [cytosol] | several | 3.6.3.-, 3.6.3.4, 3.A.3.-.- | 1423755_._3_._peg_._1485 or 1423755_._3_._peg_._9 | -
Mg2+-importing ATPase | H2O [cytosol] + ATP [cytosol] + Mg [extracellular] → ADP [cytosol] + Phosphate [cytosol] + H+ [cytosol] + Mg [cytosol] | several | 3.6.3.2, 7.2.2.m | - | -
magnesium transport in/out via permease (no H+) | Mg [cytosol] ⇌ Mg [extracellular] | several | 1.A.35.-.- | 1423755_._3_._peg_._860 | -

Subsystem: Transport